# Cardiolipin Biosynthesis CL(i-12:0/14:0/i-15:0/a-21:0) (SMP0231159)

Organism: Homo sapiens
Category: Metabolite Pathway / Metabolic

## Summary
Cardiolipin (CL) is an important component of the inner mitochondrial membrane where it constitutes about 20% of the total lipid composition. It is essential for the optimal function of numerous enzymes that are involved in mitochondrial energy metabolism (Wikipedia). Cardiolipin biosynthesis occurs mainly in the mitochondria, but there also exists an alternative synthesis route for CDP-diacylglycerol that takes place in the endoplasmic reticulum. This second route may supplement this pathway. All membrane-localized enzymes are coloured dark green in the image. First, dihydroxyacetone phosphate (or glycerone phosphate) from glycolysis is used by the cytosolic enzyme glycerol-3-phosphate dehydrogenase [NAD(+)] to synthesize sn-glycerol 3-phosphate. Second, the mitochondrial outer membrane enzyme glycerol-3-phosphate acyltransferase esterifies an acyl-group to the sn-1 position of sn-glycerol 3-phosphate to form 1-acyl-sn-glycerol 3-phosphate (lysophosphatidic acid or LPA). Third, the enzyme 1-acyl-sn-glycerol-3-phosphate acyltransferase converts LPA into phosphatidic acid (PA or 1,2-diacyl-sn-glycerol 3-phosphate) by esterifying an acyl-group to the sn-2 position of the glycerol backbone. PA is then transferred to the inner mitochondrial membrane to continue cardiolipin synthesis. Fourth, magnesium-dependent phosphatidate cytidylyltransferase catalyzes the conversion of PA into CDP-diacylglycerol. Fifth, CDP-diacylglycerol--glycerol-3-phosphate 3-phosphatidyltransferase synthesizes phosphatidylglycerophosphate (PGP). Sixth, phosphatidylglycerophosphatase and protein-tyrosine phosphatase dephosphorylates PGP to form phosphatidylglycerol (PG). Last, cardiolipin synthase catalyzes the synthesis of cardiolipin by transferring a phosphatidyl group from a second CDP-diacylglycerol to PG. It requires a divalent metal cation cofactor.

## Proteins
Glycerol-3-phosphate dehydrogenase [NAD(+)], cytoplasmic (GPD1, P21695); 1-Acyl-sn-glycerol-3-phosphate acyltransferase epsilon (AGPAT5, Q9NUQ2); Phosphatidate cytidylyltransferase 2 (CDS2, O95674); CDP-diacylglycerol--glycerol-3-phosphate 3-phosphatidyltransferase, mitochondrial (PGS1, Q32NB8); Phosphatidylglycerophosphatase and protein-tyrosine phosphatase 1 (PTPMT1, Q8WUK0); Cardiolipin synthase (CRLS1, Q9UJA2)

## Metabolites
CDP-DG(i-15:0/a-21:0); Cytidine monophosphate; Cytidine triphosphate; Dihydroxyacetone phosphate; Glycerol 3-phosphate; Isododecanoyl-CoA; LysoPA(i-12:0/0:0); NAD; NADH; PG(16:0/16:0); Tetradecanoyl-CoA 

## Reactions among these elements
1. Dihydroxyacetone phosphate + NADH => Glycerol 3-phosphate + NAD; catalysed by Glycerol-3-phosphate dehydrogenase [NAD(+)], cytoplasmic (GPD1)
2. Isododecanoyl-CoA + Glycerol 3-phosphate => Coenzyme A + LysoPA(i-12:0/0:0); catalysed by Glycerol-3-phosphate acyltransferase (GPAM)

## References
PMID 16678169, PMID 21173190, PMID 22409430, PMID 18238778, PMID 16460752, PMID 24549054, PMID 7772607, PMID 14702039, PMID 17974005